Anthocyanin biosynthesis in Lactobacillus jensenii
Subsystem of Lactobacillus jensenii strain TL2937 (Tjmoutinho/Lactobacillus), a genome-scale metabolic model of Lactobacillus jensenii. It holds 6 reactions and 2 genes.
The model file names no subsystems; reactions are grouped by the subsystem or pathway that their identifiers have in BiGG, VMH, KEGG or MetaCyc, so a group may be only a fragment of its pathway.

1. hydroxycinnamoyl-CoA:anthocyanidin 3,5-diglucoside 5-O-glucoside-6'''-O-hydroxycinnamoyltransferase, EC 2.3.1.153
   4-Coumaroyl-CoA + Pelargonin ⇌ CoA + Pelargonidin 3-O-beta-D-glucoside 5-O-(6-coumaroyl-beta-D-glucoside)  (cytosol)
   Genes: 109790_._30_._peg_._1052 or 109790_._30_._peg_._961

2. hydroxycinnamoyl-CoA:anthocyanidin 3,5-diglucoside 5-O-glucoside-6'''-O-hydroxycinnamoyltransferase, EC 2.3.1.153
   Caffeoyl-CoA + Cyanin ⇌ CoA + Cyanidin 3-glucoside 5-caffeoylglucoside  (cytosol)
   Genes: 109790_._30_._peg_._1052 or 109790_._30_._peg_._961

3. hydroxycinnamoyl-CoA:anthocyanidin 3,5-diglucoside 5-O-glucoside-6'''-O-hydroxycinnamoyltransferase, EC 2.3.1.153
   Caffeoyl-CoA + Delphin ⇌ CoA + Delphinidin 3-glucoside 5-caffoyl-glucoside  (cytosol)
   Genes: 109790_._30_._peg_._1052 or 109790_._30_._peg_._961

4. hydroxycinnamoyl-CoA:anthocyanidin 3,5-diglucoside 5-O-glucoside-6'''-O-hydroxycinnamoyltransferase, EC 2.3.1.153
   4-Coumaroyl-CoA + Delphin ⇌ CoA + Delphinidin 3-O-beta-D-glucoside 5-O-(6-coumaroyl-beta-D-glucoside)  (cytosol)
   Genes: 109790_._30_._peg_._1052 or 109790_._30_._peg_._961

5. hydroxycinnamoyl-CoA:anthocyanidin 3,5-diglucoside 5-O-glucoside-6'''-O-hydroxycinnamoyltransferase, EC 2.3.1.153
   Caffeoyl-CoA + Pelargonin ⇌ CoA + Pelargonidin 3-glucoside 5-caffeoylglucoside  (cytosol)
   Genes: 109790_._30_._peg_._1052 or 109790_._30_._peg_._961

6. hydroxycinnamoyl-CoA:anthocyanidin 3,5-diglucoside 5-O-glucoside-6'''-O-hydroxycinnamoyltransferase, EC 2.3.1.153
   4-Coumaroyl-CoA + Cyanin ⇌ CoA + Cyanidin 3-O-beta-D-glucoside 5-O-(6-coumaroyl-beta-D-glucoside)  (cytosol)
   Genes: 109790_._30_._peg_._1052 or 109790_._30_._peg_._961

Genes: 109790_._30_._peg_._1052, 109790_._30_._peg_._961